De Novo Triacylglycerol Biosynthesis TG(20:0/i-13:0/i-20:0) (SMP0034124, PW035026)

Organism: Homo sapiens
Category: Metabolic

Description:
A triglyceride (TG, triacylglycerol, TAG, or triacylglyceride) is an ester derived from glycerol and three fatty acids. Triglycerides are the main constituents of body fat in humans and other animals, as well as vegetable fat. They are also present in the blood to enable the bidirectional transference of adipose fat and blood glucose from the liver, and are a major component of human skin oils. (Wikipedia) De novo biosynthesis of triglycerides is also known as the phosphatidic acid pathway, and it is mainly associated with the liver and adipose tissue. All membrane-localized enzymes are coloured dark green in the image. First, dihydroxyacetone phosphate (or glycerone phosphate) from glycolysis is used by the cytosolic enzyme glycerol-3-phosphate dehydrogenase [NAD(+)] to synthesize sn-glycerol 3-phosphate. Second, the mitochondrial outer membrane enzyme glycerol-3-phosphate acyltransferase esterifies an acyl-group to the sn-1 position of sn-glycerol 3-phosphate to form 1-acyl-sn-glycerol 3-phosphate (lysophosphatidic acid or LPA). The next three steps are localized to the endoplasmic reticulum membrane. The enzyme 1-acyl-sn-glycerol-3-phosphate acyltransferase converts LPA into phosphatidic acid (1,2-diacyl-sn-glycerol 3-phosphate) by esterifying an acyl-group to the sn-2 position of the glycerol backbone. Next, magnesium-dependent phosphatidate phosphatase catalyzes the conversion of phosphatidic acid into diacylglycerol. Last, the enzyme diacylglycerol O-acyltransferase synthesizes triacylglycerol from diacylglycerol and a fatty acyl-CoA.

Steps:
1. NADH + Dihydroxyacetone phosphate + Hydrogen Ion => NAD + Glycerol 3-phosphate; catalysed by Glycerol-3-phosphate dehydrogenase [NAD(+)], cytoplasmic (GPD1)
2. Eicosanoyl-CoA + Glycerol 3-phosphate => Coenzyme A + LPA(20:0/0:0); catalysed by Glycerol-3-phosphate acyltransferase 1, mitochondrial (GPAM)
3. LPA(20:0/0:0) + Isotridecanoyl-CoA => Coenzyme A + PA(20:0/i-13:0); catalysed by 1-acyl-sn-glycerol-3-phosphate acyltransferase alpha (AGPAT1)
4. Water + PA(20:0/i-13:0) => DG(20:0/i-13:0/0:0) + Phosphate; catalysed by Phosphatidate phosphatase LPIN1 (LPIN1)
5. DG(20:0/i-13:0/0:0) + Isoeicosanoyl-CoA => Coenzyme A + TG(20:0/i-13:0/i-20:0); catalysed by Diacylglycerol O-acyltransferase 1 (DGAT1)

Linked pathways:
Glycolysis via Dihydroxyacetone phosphate

Proteins:
Glycerol-3-phosphate acyltransferase 1, mitochondrial (GPAM, Q9HCL2); Glycerol-3-phosphate dehydrogenase [NAD(+)], cytoplasmic (GPD1, P21695); 1-acyl-sn-glycerol-3-phosphate acyltransferase alpha (AGPAT1, Q99943); Diacylglycerol O-acyltransferase 1 (DGAT1, O75907); Phosphatidate phosphatase LPIN1 (LPIN1, Q14693)

Metabolites:
Coenzyme A; DG(20:0/i-13:0/0:0); Dihydroxyacetone phosphate; Eicosanoyl-CoA; Glycerol 3-phosphate; Hydrogen Ion; Isoeicosanoyl-CoA; Isotridecanoyl-CoA; LPA(20:0/0:0); NAD; NADH; PA(20:0/i-13:0); Phosphate; TG(20:0/i-13:0/i-20:0); Water

References:
PMID 18238778, PMID 21873652, PMID 16214399, PMID 8944226, PMID 24549054, PMID 7772607, PMID 14702039, PMID 17974005